modelDecompSCT_new2 (opencobra/COBRA.papers): Vitamin B6 metabolism
Organism: Homo sapiens
4 reactions and 3 genes.

1. Pyridoxal 5-Phosphate Phosphatase (PYDXPP), EC 3.1.3.74
   Water + Pyridoxal 5-Phosphate => Orthophosphate + Pyridoxal
   Genes: PDXP

2. Pyridoxal Dehydrogenase (PYDXDH), EC 1.2.3.8
   Water + Oxygen + Pyridoxal => Hydrogen Peroxide + 4-Pyridoxate
   Genes: AOX1

3. Pyridoxamine:Oxygen Oxidoreductase (Deaminating) (r0388)
   Water + Oxygen + Pyridoxamine => Hydrogen Peroxide + Ammonium + Pyridoxal
   Genes: PNPO

4. Pyridoxine:Oxygen Oxidoreductase (Deaminating) (r0389)
   Oxygen + Pyridoxine => Hydrogen Peroxide + Pyridoxal
   Genes: PNPO